One subsystem of 1338035.3 (emmamglass/Bacterial_Pathogens_GENRE_Database), a genome-scale metabolic model of Campylobacter jejuni 32488: 41 reactions and 11 genes.
The model file names no subsystems; reactions are grouped by the subsystem or pathway that their identifiers have in BiGG, VMH, KEGG or MetaCyc, so a group may be only a fragment of its pathway.
Gene identifiers with a prefix, such as pmx:PERMA_1399, appear to be sequence matches in KEGG and can belong to other species.

- R-3-hydroxypalmitoyl-acyl-carrierprotein- + NADP + 2 H+ ⇌ 3-oxohexadecanoyl-acp + NADPH in the cytosol. (3R)-3-Hydroxypalmitoyl-[acyl-carrier-protein]:NADP+ oxidoreductase (EC 1.1.1.100, 2.3.1.85, 2.3.1.86), encoded by pmx:PERMA_1399 or ccol:BN865_08040c or cjs:CJS3_0424.
- Myristoyl-ACP + Malonyl-acyl-carrierprotein- ⇌ CO2 + 3-oxohexadecanoyl-acp + ACP in the cytosol. 3-oxoacyl-[acyl-carrier-protein] synthase (EC 2.3.1.179, 2.3.1.180, 2.3.1.41), encoded by cjz:M635_06555.
- H+ + Malonyl-CoA + ACP ⇌ Malonyl-acyl-carrierprotein- + CoA in the cytosol. FabD (EC 2.3.1.39, 2.3.1.85, 2.3.1.86), encoded by cje:Cj0116.
- Butyryl-ACP + Malonyl-acyl-carrierprotein- ⇌ CO2 + 3-Oxohexanoyl-[acp] + ACP in the cytosol. 3-oxo-hexanoyl-[acyl-carrier protein] synthase (EC 2.3.1.179, 2.3.1.180, 2.3.1.41), encoded by cjz:M635_06555.
- D-3-Hydroxyhexanoyl-[acp] + NADP ⇌ 3-Oxohexanoyl-[acp] + NADPH in the cytosol. 3-Hydroxyhexanoyl-[Acyl-Carrier Protein] Reductase (EC 1.1.1.100, 2.3.1.85, 2.3.1.86), encoded by pmx:PERMA_1399 or ccol:BN865_08040c or cjs:CJS3_0424.
- Octanoyl-ACP + Malonyl-acyl-carrierprotein- ⇌ CO2 + 3-oxodecanoyl-acp + ACP in the cytosol. 3-oxo-decanoyl-[acyl-carrier protein] synthase (EC 2.3.1.179, 2.3.1.180, 2.3.1.41), encoded by cjz:M635_06555.
- (R)-3-Hydroxydecanoyl-[acyl-carrier protein] + NADP ⇌ 3-oxodecanoyl-acp + NADPH + H+ in the cytosol. (3R)-3-Hydroxydecanoyl-[acyl-carrier-protein]:NADP+ oxidoreductase (EC 1.1.1.100, 2.3.1.85, 2.3.1.86), encoded by pmx:PERMA_1399 or ccol:BN865_08040c or cjs:CJS3_0424.
- Dodecanoyl-ACP + Malonyl-acyl-carrierprotein- ⇌ CO2 + 3-oxotetradecanoyl-acp + ACP in the cytosol. Beta-Ketoacyl-Acp Synthetase (EC 2.3.1.179, 2.3.1.180, 2.3.1.41), encoded by cjz:M635_06555.
- HMA + NADP ⇌ 3-oxotetradecanoyl-acp + NADPH in the cytosol. 3-Oxo-Meristoyl-[Acyl-Carrier Protein] Reductase (EC 1.1.1.100, 2.3.1.85, 2.3.1.86), encoded by pmx:PERMA_1399 or ccol:BN865_08040c or cjs:CJS3_0424.
- H+ + Hexanoyl-ACP + Malonyl-acyl-carrierprotein- ⇌ CO2 + 3-oxooctanoyl-acp + ACP in the cytosol. 3-oxo-octanoyl-[acyl-carrier protein] synthase (EC 2.3.1.179, 2.3.1.180, 2.3.1.41), encoded by cjz:M635_06555.
- (R)-3-Hydroxyoctanoyl-[acyl-carrier protein] + NADP ⇌ 3-oxooctanoyl-acp + NADPH + H+ in the cytosol. (3R)-3-Hydroxyoctanoyl-[acyl-carrier-protein]:NADP+ oxidoreductase (EC 1.1.1.100, 2.3.1.85, 2.3.1.86), encoded by pmx:PERMA_1399 or ccol:BN865_08040c or cjs:CJS3_0424.
- Acetyl-ACP + Malonyl-acyl-carrierprotein- ⇌ CO2 + Acetoacetyl-ACP + ACP in the cytosol. Acetoacetyl-[Acyl-Carrier Protein] Synthase (EC 2.3.1.179, 2.3.1.180, 2.3.1.41), encoded by cjz:M635_06555.
- (R)-3-Hydroxybutanoyl-[acyl-carrier protein] + NADP ⇌ Acetoacetyl-ACP + NADPH in the cytosol. (3R)-3-Hydroxybutanoyl-[acyl-carrier protein]:NADP+ oxidoreductase (EC 1.1.1.100, 2.3.1.85, 2.3.1.86), encoded by pmx:PERMA_1399 or ccol:BN865_08040c or cjs:CJS3_0424.
- Decanoyl-ACP + Malonyl-acyl-carrierprotein- ⇌ CO2 + 3-oxododecanoyl-acp + ACP in the cytosol. 3-oxo-dodecanoyl-[acyl-carrier protein] synthase (EC 2.3.1.179, 2.3.1.180, 2.3.1.41), encoded by cjz:M635_06555.
- D-3-Hydroxydodecanoyl-[acp] + NADP ⇌ 3-oxododecanoyl-acp + NADPH in the cytosol. 3-Oxo-Dodecanoyl-[Acyl-Carrier Protein] Reductase (EC 1.1.1.100, 2.3.1.85, 2.3.1.86), encoded by pmx:PERMA_1399 or ccol:BN865_08040c or cjs:CJS3_0424.
- H+ + hexadecanoyl-acp + Malonyl-acyl-carrierprotein- ⇌ CO2 + ACP + 3-Oxostearoyl-[acp] in the cytosol. 3-Oxoacyl-[Acyl-Carrier-Protein] Synthase Homolog (EC 2.3.1.-, 2.3.1.179, 2.3.1.41), encoded by cjz:M635_06555.
- 3-Oxostearoyl-[acp] + NADPH + H+ ⇌ 3-Hydroxystearoyl-[acp] + NADP in the cytosol. 3-oxoacyl-[acyl-carrier-protein] reductase (EC 1.1.1.100), encoded by pmx:PERMA_1399 or ccol:BN865_08040c or cjs:CJS3_0424.
- 3-Hydroxystearoyl-[acp] ⇌ (2E)-Octadecenoyl-[acp] + H2O in the cytosol. 3-Hydroxyacyl-Thioester Dehydratase (EC 4.2.1.-), encoded by cjm:CJM1_0257.
- Stearoyl-[acyl-carrier protein] + NAD ⇌ NADH + H+ + (2E)-Octadecenoyl-[acp] in the cytosol. Trans-Octadec-2-Enoyl-[Acyl-Carrier-Protein] Reductase (EC 1.3.1.-, 1.3.1.9), encoded by cje:Cj1400c.
- H2CO3 + ATP + Acetyl-CoA → Malonyl-CoA + ADP + Phosphate + H+ in the cytosol. ACCOACr (EC 6.4.1.2), encoded by cje:Cj0127c or cju:C8J_0418 or cje:Cj1291c or cjer:H730_07400.
- (R)-3-Hydroxyoctanoyl-[acyl-carrier protein] ⇌ (2E)-Octenoyl-[acp] + H2O in the cytosol. Fatty-Acid Synthase (EC 2.3.1.85, 2.3.1.86, 4.2.1.58), encoded by cjm:CJM1_0257.
- NADPH + H+ + (2E)-Octenoyl-[acp] ⇌ Octanoyl-ACP + NADP in the cytosol. Enoyl-[Acyl-Carrier-Protein] Reductase (Nadph) (N-C8:0) (EC 1.3.1.10, 1.3.1.39, 2.3.1.85), encoded by cje:Cj1400c.
- NAD + Octanoyl-ACP ⇌ NADH + H+ + (2E)-Octenoyl-[acp] in the cytosol. Trans Oct-2-Enoyl-[Acp] Reductase (EC 1.3.1.9, 2.3.1.86), encoded by cje:Cj1400c.
- D-3-Hydroxyhexanoyl-[acp] ⇌ (2E)-Hexenoyl-[acp] + H2O in the cytosol. Fatty-Acid Synthase (EC 2.3.1.85, 2.3.1.86, 4.2.1.58), encoded by cjm:CJM1_0257.
- NADPH + H+ + (2E)-Hexenoyl-[acp] ⇌ Hexanoyl-ACP + NADP in the cytosol. Enoyl-[Acyl-Carrier-Protein] Reductase (Nadph) (N-C6:0) (EC 1.3.1.10, 1.3.1.39, 2.3.1.85), encoded by cje:Cj1400c.
- NAD + Hexanoyl-ACP ⇌ NADH + H+ + (2E)-Hexenoyl-[acp] in the cytosol. Trans Hex-2-Enoyl-[Acp]-Reductase (EC 1.3.1.9, 2.3.1.86), encoded by cje:Cj1400c.
- (R)-3-Hydroxydecanoyl-[acyl-carrier protein] ⇌ (2E)-Decenoyl-[acp] + H2O + H+ in the cytosol. Fatty-Acid Synthase (EC 2.3.1.85, 2.3.1.86, 4.2.1.58), encoded by cjm:CJM1_0257.
- Decanoyl-ACP + NAD ⇌ NADH + 2 H+ + (2E)-Decenoyl-[acp] in the cytosol. 2enoyl-acp reductase (c10:0) (EC 1.3.1.9, 2.3.1.86), encoded by cje:Cj1400c.
- NADPH + 2 H+ + (2E)-Decenoyl-[acp] ⇌ NADP + Decanoyl-ACP in the cytosol. Enoyl-[Acyl-Carrier-Protein] Reductase (Nadph) (N-C10:0) (EC 1.3.1.10, 2.3.1.85), encoded by cje:Cj1400c.
- (R)-3-Hydroxybutanoyl-[acyl-carrier protein] ⇌ But-2-enoyl-[acyl-carrier protein] + H2O in the cytosol. Crotonoyl-[Acyl-Carrier-Protein] Hydratase (EC 4.2.1.58), encoded by cjm:CJM1_0257.
- Butyryl-ACP + NAD ⇌ NADH + 2 H+ + But-2-enoyl-[acyl-carrier protein] in the cytosol. 2enoyl-acp reductase (c4:0) (EC 1.3.1.9, 2.3.1.86), encoded by cje:Cj1400c.
- NADPH + 2 H+ + But-2-enoyl-[acyl-carrier protein] ⇌ NADP + Butyryl-ACP in the cytosol. Enoyl-[Acyl-Carrier-Protein] Reductase (Nadph) (N-C4:0) (EC 1.3.1.10), encoded by cje:Cj1400c.
- D-3-Hydroxydodecanoyl-[acp] ⇌ (2E)-Dodecenoyl-[acp] + H2O in the cytosol. Fatty-Acid Synthase (EC 2.3.1.85, 2.3.1.86, 4.2.1.58), encoded by cjm:CJM1_0257.
- NAD + Dodecanoyl-ACP ⇌ NADH + 2 H+ + (2E)-Dodecenoyl-[acp] in the cytosol. Trans Dodec-2-Enoyl-[Acp] Reductase (EC 1.3.1.9, 2.3.1.86), encoded by cje:Cj1400c.
- NADPH + 2 H+ + (2E)-Dodecenoyl-[acp] ⇌ NADP + Dodecanoyl-ACP in the cytosol. Enoyl-[Acyl-Carrier-Protein] Reductase (Nadph) (N-C12:0) (EC 1.3.1.10, 1.3.1.39, 2.3.1.85), encoded by cje:Cj1400c.
- HMA ⇌ (2E)-Tetradecenoyl-[acp] + H2O in the cytosol. Fatty-Acid Synthase (EC 2.3.1.85, 2.3.1.86, 4.2.1.59), encoded by cjm:CJM1_0257.
- Myristoyl-ACP + NAD ⇌ NADH + 2 H+ + (2E)-Tetradecenoyl-[acp] in the cytosol. C-acyltransferase(decarboxylating, oxoacyl- and enoyl-reducing) (EC 1.3.1.9, 2.3.1.86), encoded by cje:Cj1400c.
- NADP + Myristoyl-ACP ⇌ NADPH + 2 H+ + (2E)-Tetradecenoyl-[acp] in the cytosol. C-acyltransferase(decarboxylating, oxoacyl- and enoyl-reducing and (EC 1.3.1.10, 2.3.1.85), encoded by cje:Cj1400c.
- 2 H+ + R-3-hydroxypalmitoyl-acyl-carrierprotein- ⇌ (2E)-Hexadecenoyl-[acp] + H2O in the cytosol. Fatty-Acid Synthase (EC 2.3.1.85, 2.3.1.86, 4.2.1.61), encoded by cjm:CJM1_0257.
- NADPH + H+ + (2E)-Hexadecenoyl-[acp] ⇌ hexadecanoyl-acp + NADP in the cytosol. Hexadecanoyl-[Acyl-Carrier Protein:Malonyl-Coa (EC 1.3.1.10, 2.3.1.85), encoded by cje:Cj1400c.
- NAD + hexadecanoyl-acp ⇌ NADH + H+ + (2E)-Hexadecenoyl-[acp] in the cytosol. 2enoyl-acp reductase (c16:0) (EC 1.3.1.9, 2.3.1.86), encoded by cje:Cj1400c.

Genes: pmx:PERMA_1399, ccol:BN865_08040c, cjs:CJS3_0424, cje:Cj0127c, cju:C8J_0418, cje:Cj1291c, cjer:H730_07400, cjm:CJM1_0257, cje:Cj0116, cje:Cj1400c, cjz:M635_06555

Subsystem: Fatty acid biosynthesis